A KEGG organism pathway
Organism: Synechococcus sp. CC9311 (Prokaryotes > Bacteria > Cyanobacteriota > Synechococcus)
Derived from the reference map by orthology, which does not show that the pathway is active here.

## Interactions and regulation (reference wiring, genes placed by orthology)
* Potassium cation is linked to envZ (relation type not given).
* envZ activates sync_1232 [ompR] by phosphorylation.
* sasA activates sync_2591 [rpaA] by phosphorylation.

## Genes
* pstS (sync_2920): phosphate ABC transporter, phosphate-binding protein [K02040]
* envZ (sync_1233): two-component sensor histidine kinase [K07638; EC 2.7.13.3]
* sync_1232: two-component response regulator [K07659]
* sync_1124: periplasmic serine proteinase [K04771; EC 3.4.21.107]
* sync_2128: cytochrome oxidase assembly protein [K02259; EC 1.17.99.9]
* dnaA (sync_1933): chromosomal replication initiator protein DnaA [K02313]
* sync_1509: conserved hypothetical protein [K11327]
* sync_1758: cation ABC transporter, cation-binding protein [K11601]
* sync_1757: iron chelate ABC transporter (FeCT) family, ATP-binding protein [K11603; EC 7.2.2.5]
* sync_1756: ABC transporter component, possibly Mn transport [K11602]
* sync_2219: sensory box histidine kinase [K07769; EC 2.7.13.3]
* sasA (sync_1006): adaptive-response sensory histidine kinase SasA [K08479; EC 2.7.13.3]
* sync_2591: DNA-binding response regulator RpaA [K10697]
* sync_2597: DNA-binding response regulator [K11329]
* sync_1279: D-ala-D-ala dipeptidase [K08641; EC 3.4.13.22]
* sync_1283: D-alanyl-D-alanine carboxypeptidase [K07260; EC 3.4.17.14]
* sync_0396: possible fatty acid desaturase [K10255; EC 1.14.19.23, 1.14.19.45]
* glnB (sync_2331): nitrogen regulatory protein P-II [K04751]
* sync_0105: putative glutamine synthetase [K01915; EC 6.3.1.2]
* sync_1253: glutamine synthetase [K01915; EC 6.3.1.2]
* glnA (sync_1569): glutamine synthetase, type I [K01915; EC 6.3.1.2]
* sync_0666: prepilin-type N-terminal cleavage/methylation domain protein [K02650]
* sync_0667: possible pilin [K02650]
* sync_0659: possible pilin [K02650]
* sync_2765: transcriptional regulator, Crp/Fnr family protein [K10914]
* sync_0149: gumB protein [K01991]
* sync_0484: low molecular weight phosphotyrosine protein phosphatase family protein [K25307; EC 3.1.3.48]
* sync_2159: UDP-N-acetylglucosamine 2-epimerase [K01791; EC 5.1.3.14]

Name of this pathway: Two-component system - Synechococcus sp. CC9311
KEGG pathway syg02020
Class: Environmental Information Processing > Signal transduction

Two-component signal transduction systems enable bacteria to sense, respond, and adapt to changes in their environment or in their intracellular state. Each two-component system consists of a sensor protein-histidine kinase (HK) and a response regulator (RR). In the prototypical two-component pathway, the sensor HK phosphorylates its own conserved His residue in response to a signal(s) in the environment. Subsequently, the phosphoryl group of HK is transferred onto a specific Asp residue on the RR. The activated RR can then effect changes in cellular physiology, often by regulating gene expression. Two-component pathways thus often enable cells to sense and respond to stimuli by inducing changes in transcription.
